Urea cycle/amino group metabolism in an organism or community that the file does not name
Subsystem of rBioNetDB (TheMEMOLab/SalmonMicrobialGenomeAtlas_SMGA), a genome-scale metabolic model of an organism or community that the file does not name. It holds 6 reactions.
The model file names no subsystems; reactions are grouped by the subsystem or pathway that their identifiers have in BiGG, VMH, KEGG or MetaCyc, so a group may be only a fragment of its pathway.

1. Arginase (ARGN), EC 3.5.3.1
   H2O + L-Arginine -> Urea CH4N2O + Ornithine  (cytosol)

2. Glycine amidinotransferase (c) (GLYAMDTRc), EC 2.1.4.1
   Glycine + L-Arginine <-> Ornithine + Guanidinoacetate  (cytosol)

3. Guanidinoacetate N-methyltransferase (c) (GACMTRc), EC 2.1.1.2
   S-Adenosyl-L-methionine + Guanidinoacetate <-> H+ + S-Adenosyl-L-homocysteine + Creatine cytosol  (cytosol)

4. ATP Creatine kinase (c) (CKc), EC 2.7.3.2
   ATP C10H12N5O13P3 + Creatine cytosol <-> H+ + ADP C10H12N5O10P2 + Phosphocreatine  (cytosol)

5. Creatinine synthase (CRTNsyn)
   Phosphocreatine -> Phosphate + Creatinine  (cytosol)

6. Spermine synthase (SPRMS), EC 2.5.1.16, 2.5.1.22
   S-Adenosylmethioninamine + Spermidine -> H+ + 5-Methylthioadenosine + Spermine C10H30N4  (cytosol)